One subsystem of MAG4 (Sahak212/metabolic_models), a genome-scale metabolic model of an organism or community that the file does not name: 9 reactions and 3 genes.

- ATP + L-Glutamate <-> ADP + L-Glutamyl 5-phosphate in the cytosol. ATP:L-glutamate 5-phosphotransferase (EC 2.7.2.11), encoded by contig_4_459826_458741.
- H+ + NADPH + L-Glutamyl 5-phosphate -> Phosphate + NADP + L-Glutamate5-semialdehyde in the cytosol. L-glutamate-5-semialdehyde:NADP+ 5-oxidoreductase (phosphorylating) (EC 1.2.1.41), encoded by contig_4_365684_364392.
- L-Glutamate5-semialdehyde -> H2O + H+ + 1-Pyrroline-5-carboxylate in the cytosol. L-glutamate 5-semialdehyde dehydratase (spontaneous), no gene assigned.
- 2 H+ + NADH + 1-Pyrroline-5-carboxylate -> NAD + L-Proline in the cytosol. L-Proline:NAD+ 5-oxidoreductase (EC 1.5.1.2), encoded by contig_4_403164_402367.
- L-Proline + Ubiquinone-8 -> H+ + 1-Pyrroline-5-carboxylate + Ubiquinol-8 in the cytosol. proline oxidase (EC 1.5.1.2), encoded by contig_4_403164_402367.
- 2 H+ + NADPH + 1-Pyrroline-5-carboxylate -> NADP + L-Proline in the cytosol. L-Proline:NADP+ 5-oxidoreductase (EC 1.5.1.2), encoded by contig_4_403164_402367.
- NAD + trans-4-Hydroxy-L-proline -> 2 H+ + NADH + 3-Hydroxy-L-1-pyrroline-5-carboxylate in the cytosol. trans-4-Hydroxy-L-proline:NAD+ 5-oxidoreductase (EC 1.5.1.2), encoded by contig_4_403164_402367.
- NADP + trans-4-Hydroxy-L-proline -> 2 H+ + NADPH + 3-Hydroxy-L-1-pyrroline-5-carboxylate in the cytosol. trans-4-Hydroxy-L-proline:NADP+ 5-oxidoreductase (EC 1.5.1.2), encoded by contig_4_403164_402367.
- NADPH + L-Glutamyl 1-phosphate -> Phosphate + NADP + L-Glutamate1-semialdehyde in the cytosol. (S)-4-Amino-5-oxopentanoate:NADP+ 5-oxidoreductase (EC 1.2.1.41), encoded by contig_4_365684_364392.

Subsystem: L-proline biosynthesis I